Gut microbiome atlas model msp_0070: Transport
Organism: Akkermansia muciniphila 2 (metagenomic species pangenome msp_0070)
159 reactions.
The model file names no subsystems; reactions are grouped by the subsystem or pathway that their identifiers have in BiGG, VMH, KEGG or MetaCyc, so a group may be only a fragment of its pathway.

1. cytochrome-c peroxidase (rxn13687), EC 1.11.1.5
   2 Cytochrome c2+ [cytosol] + 2 H+ [extracellular] + H2O2 [extracellular] -> 2 Cytochrome c3+ [cytosol] + 2 H2O [extracellular]

2. t_Cl
   Cl- [boundary] <-> Cl- [cytosol]

3. t_Sulfate
   Sulfate [boundary] <-> Sulfate [cytosol]

4. t_Cu2+
   Cu2+ [boundary] <-> Cu2+ [cytosol]

5. t_Mg
   Mg [boundary] <-> Mg [cytosol]

6. t_Ca2+
   Ca2+ [boundary] <-> Ca2+ [cytosol]

7. t_NH3
   NH3 [boundary] <-> NH3 [cytosol]

8. t_H2O
   H2O [boundary] <-> H2O [cytosol]

9. t_Biomass
   Biomass [boundary] <-> Biomass [cytosol]

10. t_D-Lactate
   D-Lactate [boundary] <-> D-Lactate [cytosol]

11. t_Formate
   Formate [boundary] <-> Formate [cytosol]

12. t_H2
   H2 [boundary] <-> H2 [cytosol]

13. t_Nitrite
   Nitrite [boundary] <-> Nitrite [cytosol]

14. t_Phosphate
   Phosphate [boundary] <-> Phosphate [cytosol]

15. t_Propionate
   Propionate [boundary] <-> Propionate [cytosol]

16. t_O2
   O2 [boundary] <-> O2 [cytosol]

17. t_D-Glucose
   D-Glucose [boundary] <-> D-Glucose [cytosol]

18. t_CO2
   CO2 [boundary] <-> CO2 [cytosol]

19. t_Acetate
   Acetate [boundary] <-> Acetate [cytosol]

20. t_Succinate
   Succinate [boundary] <-> Succinate [cytosol]

21. t_(S,S)-2,3-Butanediol
   (S,S)-2,3-Butanediol [boundary] <-> (S,S)-2,3-Butanediol [cytosol]

22. t_BDOH
   BDOH [boundary] <-> BDOH [cytosol]

23. t_H2S
   H2S [boundary] <-> H2S [cytosol]

24. t_Fe2
   Fe2+ [boundary] <-> Fe2+ [cytosol]

25. t_fe3
   fe3 [boundary] <-> fe3 [cytosol]

26. t_Acetaldehyde
   Acetaldehyde [boundary] <-> Acetaldehyde [cytosol]

27. t_Adenosine
   Adenosine [boundary] <-> Adenosine [cytosol]

28. t_AMP
   AMP [boundary] <-> AMP [cytosol]

29. t_Amylotriose
   Amylotriose [boundary] <-> Amylotriose [cytosol]

30. t_BIOT
   BIOT [boundary] <-> BIOT [cytosol]

31. t_Choline
   Choline [boundary] <-> Choline [cytosol]

32. t_Cytidine
   Cytidine [boundary] <-> Cytidine [cytosol]

33. t_Cytosine
   Cytosine [boundary] <-> Cytosine [cytosol]

34. t_DAlanine
   D-Alanine [boundary] <-> D-Alanine [cytosol]

35. t_Deoxyadenosine
   Deoxyadenosine [boundary] <-> Deoxyadenosine [cytosol]

36. t_Deoxycytidine
   Deoxycytidine [boundary] <-> Deoxycytidine [cytosol]

37. t_Deoxyguanosine
   Deoxyguanosine [boundary] <-> Deoxyguanosine [cytosol]

38. t_Deoxyinosine
   Deoxyinosine [boundary] <-> Deoxyinosine [cytosol]

39. t_Deoxyuridine
   Deoxyuridine [boundary] <-> Deoxyuridine [cytosol]

40. t_DRibose
   D-Ribose [boundary] <-> D-Ribose [cytosol]

41. t_DSerine
   D-Serine [boundary] <-> D-Serine [cytosol]

42. t_Glycerol
   Glycerol [boundary] <-> Glycerol [cytosol]

43. t_GSH
   GSH [boundary] <-> GSH [cytosol]

44. t_Guanine
   Guanine [boundary] <-> Guanine [cytosol]

45. t_H2S2O3
   H2S2O3 [boundary] <-> H2S2O3 [cytosol]

46. t_Heme
   Heme [boundary] <-> Heme [cytosol]

47. t_Homocysteine
   Homocysteine [boundary] <-> Homocysteine [cytosol]

48. t_HYXN
   HYXN [boundary] <-> HYXN [cytosol]

49. t_Inosine
   Inosine [boundary] <-> Inosine [cytosol]

50. t_LACT
   LACT [boundary] <-> LACT [cytosol]

51. t_LAlanine
   L-Alanine [boundary] <-> L-Alanine [cytosol]

52. t_LArabinose
   L-Arabinose [boundary] <-> L-Arabinose [cytosol]

53. t_LArginine
   L-Arginine [boundary] <-> L-Arginine [cytosol]

54. t_LAsparagine
   L-Asparagine [boundary] <-> L-Asparagine [cytosol]

55. t_LAspartate
   L-Aspartate [boundary] <-> L-Aspartate [cytosol]

56. t_LCysteine
   L-Cysteine [boundary] <-> L-Cysteine [cytosol]

57. t_LGlutamate
   L-Glutamate [boundary] <-> L-Glutamate [cytosol]

58. t_LGlutamine
   L-Glutamine [boundary] <-> L-Glutamine [cytosol]

59. t_LHistidine
   L-Histidine [boundary] <-> L-Histidine [cytosol]

60. t_LInositol
   L-Inositol [boundary] <-> L-Inositol [cytosol]

61. t_LIsoleucine
   L-Isoleucine [boundary] <-> L-Isoleucine [cytosol]

62. t_LLeucine
   L-Leucine [boundary] <-> L-Leucine [cytosol]

63. t_LLysine
   L-Lysine [boundary] <-> L-Lysine [cytosol]

64. t_LMethionine
   L-Methionine [boundary] <-> L-Methionine [cytosol]

65. t_LPhenylalanine
   L-Phenylalanine [boundary] <-> L-Phenylalanine [cytosol]

66. t_LThreonine
   L-Threonine [boundary] <-> L-Threonine [cytosol]

67. t_LTryptophan
   L-Tryptophan [boundary] <-> L-Tryptophan [cytosol]

68. t_LTyrosine
   L-Tyrosine [boundary] <-> L-Tyrosine [cytosol]

69. t_LValine
   L-Valine [boundary] <-> L-Valine [cytosol]

70. t_Maltose
   Maltose [boundary] <-> Maltose [cytosol]

71. t_Niacin
   Niacin [boundary] <-> Niacin [cytosol]

72. t_Ornithine
   Ornithine [boundary] <-> Ornithine [cytosol]

73. t_PPi
   PPi [boundary] <-> PPi [cytosol]

74. t_Pyridoxol
   Pyridoxol [boundary] <-> Pyridoxol [cytosol]

75. t_XAN
   XAN [boundary] <-> XAN [cytosol]

76. t_5Deoxyadenosine
   5'-Deoxyadenosine [boundary] <-> 5'-Deoxyadenosine [cytosol]

77. t_BET
   BET [boundary] <-> BET [cytosol]

78. t_Calomide
   Calomide [boundary] <-> Calomide [cytosol]

79. t_Carnosine
   Carnosine [boundary] <-> Carnosine [cytosol]

80. t_Cbl
   Cbl [boundary] <-> Cbl [cytosol]

81. t_Citrate
   Citrate [boundary] <-> Citrate [cytosol]

82. t_CysGly
   Cys-Gly [boundary] <-> Cys-Gly [cytosol]

83. t_Dulcose
   Dulcose [boundary] <-> Dulcose [cytosol]

84. t_Glycine
   Glycine [boundary] <-> Glycine [cytosol]

85. t_Glycolaldehyde
   Glycolaldehyde [boundary] <-> Glycolaldehyde [cytosol]

86. t_LProline
   L-Proline [boundary] <-> L-Proline [cytosol]

87. t_Maltohexaose
   Maltohexaose [boundary] <-> Maltohexaose [cytosol]

88. t_Methanol
   Methanol [boundary] <-> Methanol [cytosol]

89. t_NAcetylDglucosamine
   N-Acetyl-D-glucosamine [boundary] <-> N-Acetyl-D-glucosamine [cytosol]

90. t_PM
   PM [boundary] <-> PM [cytosol]

91. t_Putrescine
   Putrescine [boundary] <-> Putrescine [cytosol]

92. t_Pyridoxal
   Pyridoxal [boundary] <-> Pyridoxal [cytosol]

93. t_Riboflavin
   Riboflavin [boundary] <-> Riboflavin [cytosol]

94. t_Sorbitol
   Sorbitol [boundary] <-> Sorbitol [cytosol]

95. t_Spermidine
   Spermidine [boundary] <-> Spermidine [cytosol]

96. t_Sucrose
   Sucrose [boundary] <-> Sucrose [cytosol]

97. t_Taurine
   Taurine [boundary] <-> Taurine [cytosol]

98. t_Thiamin
   Thiamin [boundary] <-> Thiamin [cytosol]

99. t_Thyminose
   Thyminose [boundary] <-> Thyminose [cytosol]

100. t_Uracil
   Uracil [boundary] <-> Uracil [cytosol]

101. t_Uridine
   Uridine [boundary] <-> Uridine [cytosol]

102. t_Mn2+
   Mn2+ [boundary] <-> Mn2+ [cytosol]

103. t_Formaldehyde
   Formaldehyde [boundary] <-> Formaldehyde [cytosol]

104. t_Fumarate
   Fumarate [boundary] <-> Fumarate [cytosol]

105. t_Oxidized glutathione
   Oxidized glutathione [boundary] <-> Oxidized glutathione [cytosol]

106. t_Adenine
   Adenine [boundary] <-> Adenine [cytosol]

107. t_Nicotinamide
   Nicotinamide [boundary] <-> Nicotinamide [cytosol]

108. t_4-Hydroxybenzoate
   4-Hydroxybenzoate [boundary] <-> 4-Hydroxybenzoate [cytosol]

109. t_Co2+
   Co2+ [boundary] <-> Co2+ [cytosol]

110. t_D-Glutamate
   D-Glutamate [boundary] <-> D-Glutamate [cytosol]

111. t_Chorismate
   Chorismate [boundary] <-> Chorismate [cytosol]

112. t_Folate
   Folate [boundary] <-> Folate [cytosol]

113. t_N-Acetyl-D-mannosamine
   N-Acetyl-D-mannosamine [boundary] <-> N-Acetyl-D-mannosamine [cytosol]

114. t_Siroheme
   Siroheme [boundary] <-> Siroheme [cytosol]

115. t_Menaquinone 7
   Menaquinone 7 [boundary] <-> Menaquinone 7 [cytosol]

116. NADH dehydrogenase (menaquinone-7 & 4 protons) (rxn13727), EC 1.6.5.3
   NADH [cytosol] + 5 H+ [cytosol] + Menaquinone 7 [cytosol] -> NAD [cytosol] + mql7 [cytosol] + 4 H+ [extracellularC]

117. NADH dehydrogenase (Menaquinone 7 & 2 protons) (rxn12665)
   NADH [cytosol] + 3 H+ [cytosol] + Menaquinone 7 [cytosol] -> NAD [cytosol] + mql7 [cytosol] + 2 H+ [extracellularC]

118. t_2-Demethylmenaquinone 8
   2-Demethylmenaquinone 8 [boundary] <-> 2-Demethylmenaquinone 8 [cytosol]

119. NADH dehydrogenase (demethylmenaquinone-8 & 3 protons) (periplasm) (rxn08974), EC 1.6.5.3
   NADH [cytosol] + 2-Demethylmenaquinone 8 [cytosol] + H+ [extracellularC] -> NAD [cytosol] + 2-Demethylmenaquinol 8 [cytosol]

120. NADH dehydrogenase (demethylmenaquinone-8 & 2.8 protons) (rxn10124), EC 1.6.5.3
   NADH [cytosol] + 3.8 H+ [cytosol] + 2-Demethylmenaquinone 8 [cytosol] -> NAD [cytosol] + 2-Demethylmenaquinol 8 [cytosol] + 2.8 H+ [extracellularC]

121. t_Menaquinone 8
   Menaquinone 8 [boundary] <-> Menaquinone 8 [cytosol]

122. NADH dehydrogenase (menaquinone-8 & 3 protons) (periplasm) (rxn08973), EC 1.6.5.3
   NADH [cytosol] + 4 H+ [cytosol] + Menaquinone 8 [cytosol] -> NAD [cytosol] + Menaquinol 8 [cytosol] + 3 H+ [extracellularC]

123. NADH dehydrogenase (menaquinone-8 & 2 protons) (rxn10123), EC 1.6.5.3
   NADH [cytosol] + 3 H+ [cytosol] + Menaquinone 8 [cytosol] -> NAD [cytosol] + Menaquinol 8 [cytosol] + 2 H+ [extracellularC]

124. t_Ubiquinone-8
   Ubiquinone-8 [boundary] <-> Ubiquinone-8 [cytosol]

125. t_2-Oxobutyrate
   2-Oxobutyrate [boundary] <-> 2-Oxobutyrate [cytosol]

126. t_3MOP
   3MOP [boundary] <-> 3MOP [cytosol]

127. t_ABEE
   ABEE [boundary] <-> ABEE [cytosol]

128. t_Neu5Ac
   Neu5Ac [boundary] <-> Neu5Ac [cytosol]

129. t_Glycerol-3-phosphate
   Glycerol-3-phosphate [boundary] <-> Glycerol-3-phosphate [cytosol]

130. t_H+
   H+ [boundary] <-> H+ [cytosol]

131. t_indol
   indol [boundary] <-> indol [cytosol]

132. t_Nicotinamide ribonucleotide
   Nicotinamide ribonucleotide [boundary] <-> Nicotinamide ribonucleotide [cytosol]

133. t_PAN
   PAN [boundary] <-> PAN [cytosol]

134. t_Pyridoxal phosphate
   Pyridoxal phosphate [boundary] <-> Pyridoxal phosphate [cytosol]

135. t_Zn2+
   Zn2+ [boundary] <-> Zn2+ [cytosol]

136. t_1,2-Diacyl-sn-glycerol dioctadecanoyl
   1,2-Diacyl-sn-glycerol dioctadecanoyl [boundary] <-> 1,2-Diacyl-sn-glycerol dioctadecanoyl [cytosol]

137. t_meso-2,6-Diaminopimelate
   meso-2,6-Diaminopimelate [boundary] <-> meso-2,6-Diaminopimelate [cytosol]

138. t_L-Serine
   L-Serine [boundary] <-> L-Serine [cytosol]

139. t_D-Fructose
   D-Fructose [boundary] <-> D-Fructose [cytosol]

140. t_D-Mannose
   D-Mannose [boundary] <-> D-Mannose [cytosol]

141. t_Cholesterol
   Cholesterol [boundary] <-> Cholesterol [cytosol]

142. t_D-Mannitol
   D-Mannitol [boundary] <-> D-Mannitol [cytosol]

143. t_beta D-Galactose
   beta D-Galactose [boundary] <-> beta D-Galactose [cytosol]

144. t_L-Fucose
   L-Fucose [boundary] <-> L-Fucose [cytosol]

145. t_Arabinan
   Arabinan [boundary] <-> Arabinan [cytosol]

146. t_Starch
   Starch [boundary] <-> Starch [cytosol]

147. t_octanoate
   octanoate [boundary] <-> octanoate [cytosol]

148. t_Melibiose
   Melibiose [boundary] <-> Melibiose [cytosol]

149. t_Amylose
   Amylose [boundary] <-> Amylose [cytosol]

150. t_Raffinose_Melitose
   Melitose [boundary] <-> Melitose [cytosol]

151. t_Isovaleric_acid
   Isovaleric acid [boundary] <-> Isovaleric acid [cytosol]

152. t_H2O2
   H2O2 [boundary] <-> H2O2 [cytosol]

153. t_Nitric_oxide
   NO [boundary] <-> NO [cytosol]

154. NADH dehydrogenase (ubiquinone-8 & 3 protons) (periplasm) (rxn08972), EC 1.6.5.3
   NADH [cytosol] + 4 H+ [cytosol] + Ubiquinone-8 [cytosol] -> NAD [cytosol] + Ubiquinol-8 [cytosol] + 3 H+ [extracellularC]

155. NADH:ubiquinone oxidoreductase (rxn06111), EC 1.6.5.3, 1.6.99.3
   QH2 [cytosol] -> Q [cytosol] + 2 H+ [extracellularC]

156. NADH dehydrogenase (ubiquinone-8 & 4 protons) (rxn13726), EC 1.6.5.3
   NADH [cytosol] + 5 H+ [cytosol] + Ubiquinone-8 [cytosol] -> NAD [cytosol] + Ubiquinol-8 [cytosol] + 4 H+ [extracellularC]

157. NADH dehydrogenase (methylmenaquinone-7 & 4 protons) (rxn13729), EC 1.6.5.3
   NADH [cytosol] + 5 H+ [cytosol] + methylmenaquinone 7 [cytosol] -> NAD [cytosol] + methymenaquinol 7 [cytosol] + 4 H+ [extracellularC]

158. NADH dehydrogenase (ubiquinone-8 & 3.5 protons) (rxn10122), EC 1.6.5.3
   NADH [cytosol] + 4.5 H+ [cytosol] + Ubiquinone-8 [cytosol] -> NAD [cytosol] + Ubiquinol-8 [cytosol] + 3.5 H+ [extracellularC]

159. t_Sulfite
   Sulfite [boundary] <-> Sulfite [cytosol]